One subsystem of Lactobacillus plantarum strain Nizo1839 (Tjmoutinho/Lactobacillus), a genome-scale metabolic model of Lactiplantibacillus plantarum: 3 reactions and 2 genes.
The model file names no subsystems; reactions are grouped by the subsystem or pathway that their identifiers have in BiGG, VMH, KEGG or MetaCyc, so a group may be only a fragment of its pathway.

reaction | equation | compartment | EC | gene rule | PMID
Acylamide aminohydrolase | H2O + Benzamide → NH3 + Benzoate | cytosol | 3.5.1.4 | 1590_._229_._peg_._3082 | -
rxn03721 | H2O + DNTP ⇌ H+ + PNP + DETP | cytosol | 3.1.8.1 | 1590_._229_._peg_._1068 | -
rxn03837 | H2O + Paraoxon ⇌ H+ + PNP + Diethylphosphoric acid | cytosol | 3.1.8.1 | 1590_._229_._peg_._1068 | -

Subsystem: Aminobenzoate degradation